Path2Models BMID000000140700: Benzoxazinoid biosynthesis
Organism: Burkholderia pseudomallei (strain K96243)
1 reaction and 3 genes.
The model assigns no subsystems; reactions are grouped by the KEGG pathway of their KEGG reaction, so a group may be only a fragment of its pathway. Arrows are two-way because the pipeline did not curate directions.

1. (1S,2R)-1-C-(indol-3-yl)glycerol 3-phosphate D-glyceraldehyde-3-phosphate-lyase (MNXR5141_i), EC 4.1.2.8, 4.2.1.20
   indole + D-glyceraldehyde 3-phosphate <-> (1S,2R)-1-C-(indol-3-yl)glycerol 3-phosphate(2-)  (intracellular)
   Genes: BPSS1697 or MetaCyc_GJNI_5267_MONOMER or MetaCyc_GJNI_5269_MONOMER

Genes: BPSS1697, MetaCyc_GJNI_5267_MONOMER, MetaCyc_GJNI_5269_MONOMER